Mannan Metabolism in an organism or community that the file does not name
Subsystem of lane121s003951_bin.1.p (franciscozorrilla/soil_auxo), a genome-scale metabolic model of an organism or community that the file does not name. It holds 7 reactions and 2 genes.
The model file names no subsystems; reactions are grouped by the subsystem or pathway that their identifiers have in BiGG, VMH, KEGG or MetaCyc, so a group may be only a fragment of its pathway.

1. Hydrolysis of galactomannan (GALMAN4)
   Galactomannan(n=4 repeat units mannose, alpha-1,4 man) + 3 H2O => D-Galactose + 3 D-Mannose  (cytosol)
   Genes: NODE_12_length_145280_cov_182_622446_5 and NODE_18_length_95946_cov_158_755938_53

2. Hydrolysis of galactomannan (GALMAN6)
   Galactomannan(n=6 repeat units mannose, alpha-1,4 man) + 5 H2O => 2 D-Galactose + 4 D-Mannose  (cytosol)
   Genes: NODE_12_length_145280_cov_182_622446_5 and NODE_18_length_95946_cov_158_755938_53

3. Hydrolysis of glucomannan (GLCMAN4)
   Glucomannan (n=4 repeat units, glc beta-1,4 man) + 3 H2O => D-Glucose + 3 D-Mannose  (cytosol)
   Genes: NODE_12_length_145280_cov_182_622446_5 and NODE_18_length_95946_cov_158_755938_53

4. Hydrolysis of glucomannan (GLCMAN6)
   Glucomannan (n=6 repeat units, glc beta-1,4 man) + 5 H2O => 2 D-Glucose + 4 D-Mannose  (cytosol)
   Genes: NODE_12_length_145280_cov_182_622446_5 and NODE_18_length_95946_cov_158_755938_53

5. Mannase (MANA3)
   H2O + Mannotetraose => D-Mannose + Mannotriose (beta-1,4)  (cytosol)
   Genes: NODE_18_length_95946_cov_158_755938_53

6. Mannase (MANA2)
   H2O + Mannotriose (beta-1,4) => D-Mannose + Mannobiose (beta-1,4)  (cytosol)
   Genes: NODE_18_length_95946_cov_158_755938_53

7. Mannase (MANA1)
   H2O + Mannobiose (beta-1,4) => 2 D-Mannose  (cytosol)
   Genes: NODE_18_length_95946_cov_158_755938_53